One subsystem of MAG4 (Sahak212/metabolic_models), a genome-scale metabolic model of an organism or community that the file does not name: 4 reactions and 2 genes.

reaction | equation | compartment | EC | gene rule | PMID
S-adenosyl-L-methionine carboxy-lyase [(5-deoxy-5-adenosyl)(3-aminopropyl)methylsulfonium-forming] | H+ + S-Adenosyl-L-methionine → CO2 + S-Adenosylmethioninamine | cytosol | 4.1.1.50 | contig_4_197404_197027 | -
S-Adenosylmethioninamine:putrescine 3-aminopropyltransferase | S-Adenosylmethioninamine + Putrescine ⇌ H+ + 5-Methylthioadenosine + Spermidine | cytosol | 2.5.1.16 | contig_2_322042_322866 | -
S-adenosylmethioninamine:spermidine 3-aminopropyltransferase | S-Adenosylmethioninamine + Spermidine ⇌ H+ + 5-Methylthioadenosine + Spermine | cytosol | 2.5.1.16 | contig_2_322042_322866 | -
S-adenosylmethioninamine:cadaverine 3-aminopropyltransferase | S-Adenosylmethioninamine + Cadaverine ⇌ H+ + 5-Methylthioadenosine + Aminopropylcadaverine | cytosol | 2.5.1.16 | contig_2_322042_322866 | -

Genes: contig_4_197404_197027, contig_2_322042_322866

Subsystem: spermidine biosynthesis I